Propanoate metabolism in Gardnerella vaginalis 5-1
Subsystem of 682148.3 (emmamglass/bacterialvaginosis_interactions), a genome-scale metabolic model of Gardnerella vaginalis 5-1. It holds 4 reactions and 4 genes.
The model file names no subsystems; reactions are grouped by the subsystem or pathway that their identifiers have in BiGG, VMH, KEGG or MetaCyc, so a group may be only a fragment of its pathway.
The model names genes by KEGG entries, such as gva:HMPREF0424_0623. These are probably homologs, not this organism's own genes.

1. ATP:propanoate phosphotransferase (rxn28091_c), EC 2.7.2.1, 2.7.2.15
   Propionate + ATP ⇌ Propionyl phosphate + ADP  (cytosol)
   Genes: gva:HMPREF0424_0623

2. PTAALT-RXN (rxn28107_c), EC 2.3.1.-, 2.3.1.222, 2.3.1.8
   Phosphate + Propionyl-CoA ⇌ CoA + Propionyl phosphate  (cytosol)
   Genes: gva:HMPREF0424_0624

3. 2-Hydroxybutyrate:NAD+ oxidoreductase (rxn00741_c), EC 1.1.1.27
   2-Hydroxybutyrate + NAD ⇌ 2-Oxobutyrate + NADH + H+  (cytosol)
   Genes: gva:HMPREF0424_0663

4. 2-Oxobutanoate formate lyase (rxn35425_c), EC 2.3.1.-, 2.3.1.54
   CoA + 2-Oxobutyrate ⇌ Formate + Propionyl-CoA  (cytosol)
   Genes: gva:HMPREF0424_0886

Genes: gva:HMPREF0424_0623, gva:HMPREF0424_0663, gva:HMPREF0424_0624, gva:HMPREF0424_0886